indole-3-acetate biosynthesis IV (bacteria) in an organism or community that the file does not name
Subsystem of ER (cumbof/muODE), a genome-scale metabolic model of an organism or community that the file does not name. It holds 8 reactions and 1 gene.

1. Acetamide amidohydrolase, EC 3.5.1.4
   H2O + Acetamide => NH3 + Acetate  (cytosol)
   Genes: CP001107_1_1016
   KEGG R00321; MetaNetX MNXR95815

2. 2-phenylacetamide amidohydrolase, EC 3.5.1.4
   H2O + H+ + 2-Phenylacetamide => NH3 + PACT  (cytosol)
   Genes: CP001107_1_1016
   KEGG R02540; MetaNetX MNXR95813

3. Indole-3-acetamide amidohydrolase, EC 3.5.1.4
   H2O + Indole-3-acetamide => NH3 + Indoleacetate  (cytosol)
   Genes: CP001107_1_1016
   KEGG R03096; MetaNetX MNXR95814

4. 4-Guanidinobutanamide amidohydrolase, EC 3.5.1.4
   H2O + 4-Guanidinobutanamide => NH3 + 4-Guanidinobutanoate  (cytosol)
   Genes: CP001107_1_1016
   KEGG R03180; MetaNetX MNXR95812

5. AMID5, EC 3.5.1.4
   H2O + Acrylamide => NH3 + Acrylate  (cytosol)
   Genes: CP001107_1_1016
   KEGG R05551; MetaNetX MNXR95816

6. Acylamide aminohydrolase, EC 3.5.1.4
   H2O + Benzamide => NH3 + Benzoate  (cytosol)
   Genes: CP001107_1_1016
   KEGG R05590; MetaNetX MNXR109702

7. Monocarboxylic acid amide amidohydrolase, EC 3.5.1.4
   H2O + Monocarboxylic acid amide => NH3 + Carboxylic acid  (cytosol)
   Genes: CP001107_1_1016
   KEGG R03909; MetaNetX MNXR108518

8. Nicotinamidase, EC 3.5.1.4
   H2O + Nicotinamide => NH3 + Niacin  (cytosol)
   Genes: CP001107_1_1016